One subsystem of KBase model GCF_000007845.1, a genome-scale metabolic model of Bacillus anthracis str. Ames: 23 reactions and 52 genes.
The model file names no subsystems; reactions are grouped by the subsystem or pathway that their identifiers have in BiGG, VMH, KEGG or MetaCyc, so a group may be only a fragment of its pathway.

reaction | equation | compartment | EC | gene rule | PMID
ATP:L-aspartate 4-phosphotransferase | ATP + L-Aspartate <=> ADP + 4-Phospho-L-aspartate | cytosol | 2.7.2.4 | BA_1811 and BA_3936 | -
L-Aspartate-4-semialdehyde:NADP+ oxidoreductase (phosphorylating) | NADPH + H+ + 4-Phospho-L-aspartate => NADP + Phosphate + L-Aspartate4-semialdehyde | cytosol | 1.2.1.11 | BA_2436 and BA_3937 | -
L-Homoserine:NAD+ oxidoreductase | NAD + L-Homoserine <=> NADH + H+ + L-Aspartate4-semialdehyde | cytosol | 1.1.1.3 | BA_5654 and BA_2608 and BA_1968 | -
L-Homoserine:NADP+ oxidoreductase | NADP + L-Homoserine <=> NADPH + H+ + L-Aspartate4-semialdehyde | cytosol | 1.1.1.3 | BA_5654 and BA_2608 and BA_1968 | -
ATP:(R)-glycerate 3-phosphotransferase | ATP + Glycerate <=> ADP + H+ + 3-Phosphoglycerate | cytosol | 2.7.1.31 | BA_0765 and BA_2940 and BA_2210 and BA_2663 and BA_3250 and BA_0343 and BA_0278 and BA_2197 and BA_5055 and BA_2271 and BA_5307 and BA_2437 and BA_1383 and BA_5303 and BA_0300 and BA_2425 and BA_2716 and BA_2272 and BA_2726 and BA_3207 and BA_2283 | -
3-Phospho-D-glycerate:NAD+ 2-oxidoreductase | NAD + 3-Phosphoglycerate <=> NADH + H+ + 3-Phosphonooxypyruvate | cytosol | 1.1.1.95 | BA_3320 | -
3-Phosphoserine:2-oxoglutarate aminotransferase | 2-Oxoglutarate + phosphoserine <=> L-Glutamate + 3-Phosphonooxypyruvate | cytosol | 2.6.1.52 | BA_3321 | -
glycine:oxygen oxidoreductase (deaminating) | H2O + O2 + Glycine => NH3 + H2O2 + Glyoxalate | cytosol | 1.4.3.19, 1.4.3.2, 1.4.3.3 | BA_0730 | -
D-Glycerate:NADP+ 2-oxidoreductase | NADP + Glycerate <=> NADPH + H+ + Hydroxypyruvate | cytosol | 1.1.1.79, 1.1.1.81 | BA_5135 and BA_1434 | -
D-Glycerate:NAD+ 2-oxidoreductase | NAD + Glycerate <=> NADH + H+ + Hydroxypyruvate | cytosol | 1.1.1.26, 1.1.1.29, 1.1.1.81 | BA_5135 and BA_1434 | -
ATP:L-homoserine O-phosphotransferase | ATP + L-Homoserine <=> ADP + H+ + O-Phospho-L-homoserine | cytosol | 2.7.1.39 | BA_1970 | -
O-phospho-L-homoserine phosphate-lyase (adding water;L-threonine-forming) | H2O + O-Phospho-L-homoserine => Phosphate + L-Threonine | cytosol | 4.2.3.1, 4.2.99.2 | BA_1969 | -
L-threonine ammonia-lyase (2-oxobutanoate-forming) | L-Threonine => NH3 + 2-Oxobutyrate | cytosol | 4.3.1.19 | BA_2469 or BA_1854 | -
L-Threonine:NAD+ oxidoreductase | NAD + L-Threonine <=> NADH + H+ + L-2-Amino-acetoacetate | cytosol | 1.1.1.103 | BA_0621 | -
Acetyl-CoA:glycine C-acetyltransferase | Acetyl-CoA + Glycine <=> CoA + L-2-Amino-acetoacetate | cytosol | 2.3.1.29 | BA_0620 | -
L-cystathionine cysteine-lyase (deaminating; 2-oxobutanoate-forming) | H2O + Cystathionine => NH3 + L-Cysteine + 2-Oxobutyrate | cytosol | 4.4.1.1 | BA_4600 | -
D-serine ammonia-lyase | D-Serine => NH3 + Pyruvate | cytosol | 4.3.1.18 | BA_1784 | -
L-serine ammonia-lyase | L-Serine => NH3 + Pyruvate | cytosol | 4.2.1.13, 4.3.1.17, 4.3.1.19 | BA_4361 and BA_3307 and BA_3308 and BA_4360 | -
dihydrolipoylprotein:NAD+ oxidoreductase | NAD + Dihydrolipolprotein <=> NADH + H+ + Lipoylprotein | cytosol | 1.8.1.4 | BA_5228 or (BA_4448 and BA_4447 and BA_5228) | -
glycine:lipoylprotein oxidoreductase (decarboxylating and acceptor-aminomethylating) | Glycine + H+ + Lipoylprotein => CO2 + S-Aminomethyldihydrolipoylprotein | cytosol | 1.4.4.2 | BA_4447 or BA_4448 | -
S-aminomethyldihydrolipoylprotein:(6S)-tetrahydrofolate aminomethyltransferase (ammonia-forming) | Tetrahydrofolate + S-Aminomethyldihydrolipoylprotein => NH3 + 5-10-Methylenetetrahydrofolate + Dihydrolipolprotein | cytosol | 2.1.2.10 | BA_4449 and BA_5228 | -
5,10-Methylenetetrahydrofolate:glycine hydroxymethyltransferase | H2O + Glycine + 5-10-Methylenetetrahydrofolate <=> L-Serine + Tetrahydrofolate | cytosol | 2.1.2.1 | BA_5558 | -
L-serine hydro-lyase [adding 1-C-(indol-3-yl)glycerol 3-phosphate; L-tryptophan and glyceraldehyde-3-phosphate-forming] | L-Serine + Indoleglycerol phosphate => H2O + L-Tryptophan + Glyceraldehyde3-phosphate | cytosol | 4.2.1.20 | BA_1253 and BA_1254 | -

Genes: BA_4361, BA_3307, BA_3308, BA_4360, BA_5228, BA_4448, BA_4447, BA_1811, BA_3936, BA_0765, BA_2940, BA_2210, BA_2663, BA_3250, BA_0343, BA_0278, BA_2197, BA_5055, BA_2271, BA_5307, BA_2437, BA_1383, BA_5303, BA_0300, BA_2425, BA_2716, BA_2272, BA_2726, BA_3207, BA_2283, BA_5558, BA_0730, BA_5654, BA_2608, BA_1968, BA_2436, BA_3937, BA_2469, BA_1854, BA_5135, BA_1434, BA_1970, BA_1969, BA_3320, BA_4449, BA_0621, BA_4600, BA_1784, BA_1253, BA_1254, BA_0620, BA_3321

Subsystem: Glycine, serine and threonine metabolism